Gut microbiome atlas model msp_1355: alpha-Linolenic acid metabolism
Organism: Ruminococcaceae bacterium UBA6353 (metagenomic species pangenome msp_1355)
3 reactions.
The model file names no subsystems; reactions are grouped by the subsystem or pathway that their identifiers have in BiGG, VMH, KEGG or MetaCyc, so a group may be only a fragment of its pathway.

1. rxn07679, EC 4.2.1.17, 4.2.1.74
   H2O + trans-2-Enoyl-OPC8-CoA → 3-Hydroxy-OPC8-CoA  (cytosol)

2. rxn07683, EC 4.2.1.17, 4.2.1.74
   H2O + trans-2-Enoyl-OPC6-CoA → 3-Hydroxy-OPC6-CoA  (cytosol)

3. rxn07687, EC 4.2.1.17, 4.2.1.74
   H2O + trans-2-Enoyl-OPC4-CoA → 3-Hydroxy-OPC4-CoA  (cytosol)